Valine, leucine and isoleucine biosynthesis in Helicobacter pylori Shi169
Subsystem of 1163741.3 (emmamglass/PATHGENN), a genome-scale metabolic model of Helicobacter pylori Shi169. It holds 5 reactions and 1 gene.
The model file names no subsystems; reactions are grouped by the subsystem or pathway that their identifiers have in BiGG, VMH, KEGG or MetaCyc, so a group may be only a fragment of its pathway.
Gene identifiers with a prefix, such as hhq:HPSH169_01835, appear to be sequence matches in KEGG and can belong to other species.

reaction | equation | compartment | EC | gene rule | PMID
(R)-2,3-Dihydroxy-3-methylbutanoate:NADP+ oxidoreductase (isomerizing) | (2S)-2-hydroxy-2-methyl-3-oxobutanoate + NADPH + H+ ⇌ (2R)-2,3-dihydroxy-3-methylbutanoate + NADP | cytosol | 1.1.1.86 | hhq:HPSH169_01835 | -
(S)-2-Acetolactate methylmutase | (2S)-2-hydroxy-2-methyl-3-oxobutanoate ⇌ 2-Oxo-3-hydroxyisovalerate | cytosol | 1.1.1.86, 5.4.99.3 | hhq:HPSH169_01835 | -
(R)-2,3-Dihydroxy-3-methylbutanoate:NADP+ oxidoreductase | NADP + 2,3-Dihydroxy-isovalerate ⇌ NADPH + H+ + 2-Oxo-3-hydroxyisovalerate | cytosol | 1.1.1.86 | hhq:HPSH169_01835 | -
(S)-2-Aceto-2-hydroxybutanoate:NADP+ oxidoreductase (isomerizing) | 2-Aceto-2-hydroxybutanoate ⇌ (R)-3-Hydroxy-3-methyl-2-oxopentanoate | cytosol | 1.1.1.86, 5.4.99.3 | hhq:HPSH169_01835 | -
(R)-2,3-Dihydroxy-3-methylpentanoate:NADP+ oxidoreductase | 2,3-Dihydroxy-3-methylvalerate + NADP ⇌ NADPH + H+ + (R)-3-Hydroxy-3-methyl-2-oxopentanoate | cytosol | 1.1.1.86 | hhq:HPSH169_01835 | -